Cardiolipin Biosynthesis CL(i-13:0/i-14:0/24:0/i-24:0) (SMP0391564)

Organism: Homo sapiens
Category: Metabolite Pathway / Metabolic

Description:
Cardiolipin (CL) is an important component of the inner mitochondrial membrane where it constitutes about 20% of the total lipid composition. It is essential for the optimal function of numerous enzymes that are involved in mitochondrial energy metabolism (Wikipedia). Cardiolipin biosynthesis occurs mainly in the mitochondria, but there also exists an alternative synthesis route for CDP-diacylglycerol that takes place in the endoplasmic reticulum. This second route may supplement this pathway. All membrane-localized enzymes are coloured dark green in the image. First, dihydroxyacetone phosphate (or glycerone phosphate) from glycolysis is used by the cytosolic enzyme glycerol-3-phosphate dehydrogenase [NAD(+)] to synthesize sn-glycerol 3-phosphate. Second, the mitochondrial outer membrane enzyme glycerol-3-phosphate acyltransferase esterifies an acyl-group to the sn-1 position of sn-glycerol 3-phosphate to form 1-acyl-sn-glycerol 3-phosphate (lysophosphatidic acid or LPA). Third, the enzyme 1-acyl-sn-glycerol-3-phosphate acyltransferase converts LPA into phosphatidic acid (PA or 1,2-diacyl-sn-glycerol 3-phosphate) by esterifying an acyl-group to the sn-2 position of the glycerol backbone. PA is then transferred to the inner mitochondrial membrane to continue cardiolipin synthesis. Fourth, magnesium-dependent phosphatidate cytidylyltransferase catalyzes the conversion of PA into CDP-diacylglycerol. Fifth, CDP-diacylglycerol--glycerol-3-phosphate 3-phosphatidyltransferase synthesizes phosphatidylglycerophosphate (PGP). Sixth, phosphatidylglycerophosphatase and protein-tyrosine phosphatase dephosphorylates PGP to form phosphatidylglycerol (PG). Last, cardiolipin synthase catalyzes the synthesis of cardiolipin by transferring a phosphatidyl group from a second CDP-diacylglycerol to PG. It requires a divalent metal cation cofactor.

Reactions among these elements:
1. Dihydroxyacetone phosphate + NADH => Glycerol 3-phosphate + NAD; catalyst: Glycerol-3-phosphate dehydrogenase [NAD(+)], cytoplasmic (GPD1)
2. Isotridecanoyl-CoA + Glycerol 3-phosphate => Coenzyme A + LysoPA(i-13:0/0:0); catalyst: Glycerol-3-phosphate acyltransferase (GPAM)
3. LysoPA(i-13:0/0:0) + Isotetradecanoyl-CoA => PA(i-13:0/i-14:0) + Coenzyme A; catalyst: 1-Acyl-sn-glycerol-3-phosphate acyltransferase epsilon (AGPAT5)
4. Cytidine triphosphate + PA(i-13:0/i-14:0) => Pyrophosphate + CDP-DG(i-13:0/i-14:0); catalyst: Phosphatidate cytidylyltransferase 2 (CDS2)
5. CDP-DG(i-13:0/i-14:0) + Glycerol 3-phosphate => PGP(i-13:0/i-14:0) + Cytidine monophosphate; catalyst: CDP-diacylglycerol--glycerol-3-phosphate 3-phosphatidyltransferase, mitochondrial (PGS1)

Proteins:
Glycerol-3-phosphate dehydrogenase [NAD(+)], cytoplasmic (GPD1, P21695); 1-Acyl-sn-glycerol-3-phosphate acyltransferase epsilon (AGPAT5, Q9NUQ2); Phosphatidate cytidylyltransferase 2 (CDS2, O95674); CDP-diacylglycerol--glycerol-3-phosphate 3-phosphatidyltransferase, mitochondrial (PGS1, Q32NB8); Phosphatidylglycerophosphatase and protein-tyrosine phosphatase 1 (PTPMT1, Q8WUK0); Cardiolipin synthase (CRLS1, Q9UJA2); Glycerol-3-phosphate acyltransferase

Genes in the diagram:
GPAM

Metabolites:
CDP-DG(i-13:0/i-14:0); Coenzyme A; Cytidine monophosphate; Cytidine triphosphate; Dihydroxyacetone phosphate; Glycerol 3-phosphate; Hydrogen Ion; Isotetradecanoyl-CoA; Isotridecanoyl-CoA; LysoPA(i-13:0/0:0); NAD; NADH; PA(i-13:0/i-14:0); PG(16:0/16:0); PGP(i-13:0/i-14:0); Phosphate; Pyrophosphate; Water

References:
PMID 16678169, PMID 21173190, PMID 22409430, PMID 16460752, PMID 24549054, PMID 7772607, PMID 14702039, PMID 17974005